D-sorbitol degradation I in an organism or community that the file does not name
Subsystem of CA (cumbof/muODE), a genome-scale metabolic model of an organism or community that the file does not name. It holds 3 reactions.

- ATP + D-Fructose -> H+ + ADP + D-fructose-6-phosphate in the cytosol. ATP:D-fructose 6-phosphotransferase (EC 2.7.1.4), no gene assigned.
- ATP + D-Fructose -> H+ + ADP + 6-O-phosphonato-beta-D-fructofuranose in the cytosol. ATP:D-fructose 6-phosphotransferase (EC 2.7.1.4), no gene assigned.
- ATP + FRUCTOSE -> H+ + ADP + 6-O-phosphonato-beta-D-fructofuranose in the cytosol. ATP:D-fructose 6-phosphotransferase (EC 2.7.1.4), no gene assigned.